RNA polymerase - Streptococcus pneumoniae ATCC 700669 (serotype 23F ST81 lineage)
KEGG pathway sne03020
Organism: Streptococcus pneumoniae ATCC 700669 (serotype 23F ST81 lineage) (Prokaryotes > Bacteria > Bacilli > Streptococcus)
Projected from a reference pathway through KEGG orthologs, so not all of it need apply to this organism.
Class: Genetic Information Processing > Transcription

## Genes
rpoB (SPN23F19820): DNA-directed RNA polymerase beta chain [K03043; EC 2.7.7.6]
rpoC (SPN23F19810): DNA-directed RNA polymerase beta' chain [K03046; EC 2.7.7.6]
rpoA (SPN23F02240): DNA-directed RNA polymerase alpha chain [K03040; EC 2.7.7.6]
rpoZ (SPN23F17400): DNA-directed RNA polymerase omega chain [K03060; EC 2.7.7.6]
rpoE (SPN23F04480): putative DNA-directed RNA polymerase, delta subunit [K03048]
